Model Exported from COBRA Toolbox (emilpaulitz/PCM): MetaCyc:guanosine ribonucleotides de novo biosynthesis
Organism: an organism or community that the file does not name
4 reactions and 2 genes.

1. ATP:GDP phosphotransferase, EC 2.7.4.6
   Adenosine 5-triphosphate + Guanosine diphosphate => Adenosine 5-diphosphate + Guanosine triphosphate  (chloroplast)
   Genes: ATAre_2_5G61400
   Rhea 27686, 27687; KEGG R00330; MetaNetX MNXR190718

2. ATP:GMP phosphotransferase, EC 2.7.4.8
   Adenosine 5-triphosphate + GMP <=> Adenosine 5-diphosphate + Guanosine diphosphate + 2 H+, proton  (chloroplast)
   Genes: At3g06200
   Rhea 20780, 20781; KEGG R00332; MetaNetX MNXR188119
   Note: Imported from aragem model, gpr from Uniprot

3. IMP:NAD+ oxidoreductase, EC 1.1.1.205
   H2O, water + NAD+ + H+, proton + Inosine 5-Monophosphate <=> NADH + Xanthosine 5'-phosphate  (chloroplast)
   Rhea 11708, 11709; KEGG R01130; MetaNetX MNXR188253
   Note: Evidence and GPR from Uniprot or BRENDA

4. xanthosine-5'-phosphate:L-glutamine amido-ligase (AMP-forming), EC 6.3.5.2
   H2O, water + Adenosine 5-triphosphate + Glutamine + Xanthosine 5'-phosphate => Diphosphate, Pyrophosphate + Adenosine 5-monophosphate + Glutamate + 2 H+, proton + GMP  (chloroplast)
   Rhea 11680, 11681; KEGG R01231; MetaNetX MNXR188149
   Note: Evidence and GPR from Uniprot or BRENDA

Genes: ATAre_2_5G61400, At3g06200